Benzoate degradation in Sinorhizobium meliloti 1021
Subsystem of Sinorhizobium_meliloti_1021_SEED_model (Unsaif/metabolic_modelling_advancements), a genome-scale metabolic model of Sinorhizobium meliloti 1021. It holds 7 reactions and 9 genes.
The model file names no subsystems; reactions are grouped by the subsystem or pathway that their identifiers have in BiGG, VMH, KEGG or MetaCyc, so a group may be only a fragment of its pathway.

1. 4-Carboxymuconolactone carboxy-lyase, EC 4.1.1.44
   H + 4 Carboxymuconolactone => 3 oxoadipate enol lactone + CO2  (cytosol)
   Genes: smb20578

2. 4-Carboxymethylbut-3-en-4-olide enol-lactonohydrolase, EC 3.1.1.24
   3 oxoadipate enol lactone + H2O => 3 Oxoadipate + H  (cytosol)
   Genes: smb20579

3. Succinyl-CoA:3-oxoadipate CoA-transferase, EC 2.8.3.6
   Succinyl CoA + 3 Oxoadipate <=> Succinate + 3 Oxoadipyl CoA  (cytosol)
   Genes: smb20587 and smb20588

4. Protocatechuate:oxygen 3,4-oxidoreductase (decyclizing), EC 1.13.11.3
   Protocatechuate + O2 => 2 H + 3 Carboxy cis cis muconate  (cytosol)
   Genes: smb20577 and smb20576

5. 2-Carboxy-2,5-dihydro-5-oxofuran-2-acetate lyase (decyclizing), EC 5.5.1.2
   4 Carboxymuconolactone <=> H + 3 Carboxy cis cis muconate  (cytosol)
   Genes: smb20575

6. 4-oxalocrotonate tautomerase, EC 5.3.2.-
   2 Hydroxymuconate => 4 Oxalocrotonate  (cytosol)
   Genes: smb20209

7. (S)-3-Hydroxybutanoyl-CoA:NADP+ oxidoreductase, EC 1.1.1.157
   S 3 Hydroxybutyryl CoA + NADP <=> H + Acetoacetyl CoA + NADPH  (cytosol)
   Genes: smc00727